Glyoxylate and dicarboxylate metabolism in an organism or community that the file does not name
Subsystem of SRR9274575.asm1 (Gibbons-Lab/2021_microbiome_course_data), a genome-scale metabolic model of an organism or community that the file does not name. It holds 4 reactions and 4 genes.
The model file names no subsystems; reactions are grouped by the subsystem or pathway that their identifiers have in BiGG, VMH, KEGG or MetaCyc, so a group may be only a fragment of its pathway.

1. 2-dehydro-3-deoxy-phosphogluconate aldolase, EC 4.1.3.16, 4.1.3.42
   4 Hydroxy 2 oxoglutarate <-> Glyoxylate + Pyruvate  (cytosol)
   Rhea 18169, 18170; KEGG R00470; MetaNetX MNXR97219

2. Glyoxylate oxidase
   Glyoxylate + H2O + NAD+ -> 2 H+ + NADH + Oxalate  (cytosol)
   Genes: k141_26_145 or k141_2_17
   MetaNetX MNXR100304

3. Serine-glyoxilate aminotransferase, EC 2.6.1.45
   Glyoxylate + L-Serine <-> Glycine + Hydroxypyruvate  (cytosol)
   Rhea 19125, 19126; KEGG R00588; MetaNetX MNXR104361

4. (3R)-3-Hydroxybutanoyl-CoA hydro-lyase, EC 4.2.1.55
   (R)-3-Hydroxybutyryl-CoA <-> Crotonoyl-CoA + H2O  (cytosol)
   Genes: k141_28_156 or k141_28_157
   MetaNetX MNXR94890

Genes: k141_26_145, k141_2_17, k141_28_156, k141_28_157